Clostridium_difficile_R20291_SEED_model (csbl/Jenior_CdifficileGENRE_2021): Glycolysis / Gluconeogenesis
Organism: Clostridioides difficile R20291
19 reactions and 32 genes.
The model file names no subsystems; reactions are grouped by the subsystem or pathway that their identifiers have in BiGG, VMH, KEGG or MetaCyc, so a group may be only a fragment of its pathway.

reaction | equation | compartment | EC | gene rule | PMID
ITP oxaloacetate carboxy lyase adding ITP phosphoenolpyruvate forming | Oxaloacetate + ITP <-> CO2 + Phosphoenolpyruvate + IDP | cytosol_0 | 4.1.1.32 | 645463.3.peg.2633 | -
ATP pyruvate 2 O phosphotransferase | ATP + Pyruvate <-> ADP + Phosphoenolpyruvate + H+ | cytosol_0 | 2.7.1.40 | 645463.3.peg.3413 | -
2 phospho D glycerate hydro lyase phosphoenolpyruvate forming | 2-Phospho-D-glycerate <-> H2O + Phosphoenolpyruvate | cytosol_0 | 4.2.1.11 | 645463.3.peg.3215 | -
Salicin 6-phosphate glucohydrolase | H2O + Salicin-6P -> beta-D-Glucose 6-phosphate + Saligenin | cytosol_0 | 3.2.1.86 | (645463.3.peg.3101 or 645463.3.peg.2943 or 645463.3.peg.3146 or 645463.3.peg.807 or 645463.3.peg.3085 or 645463.3.peg.3140 or 645463.3.peg.384 or 645463.3.peg.3122) or (645463.3.peg.384 or 645463.3.peg.3122 or 645463.3.peg.3101 or 645463.3.peg.2943 or 645463.3.peg.3146 or 645463.3.peg.807 or 645463.3.peg.3085 or 645463.3.peg.3140) | -
beta-D-Glucose 6-phosphate ketol-isomerase | beta-D-Glucose 6-phosphate <-> D-fructose-6-phosphate | cytosol_0 | 5.3.1.9 | 645463.3.peg.3339 | -
alpha-D-Glucose 6-phosphate ketol-isomerase | D-glucose-6-phosphate <-> beta-D-Glucose 6-phosphate | cytosol_0 | 5.1.3.15, 5.3.1.9 | 645463.3.peg.3339 | -
D-Glyceraldehyde-3-phosphate:NAD+ oxidoreductase(phosphorylating) | NAD + Phosphate + Glyceraldehyde3-phosphate <-> NADH + H+ + 1,3-Bisphospho-D-glycerate | cytosol_0 | 1.2.1.12, 1.2.1.59 | 645463.3.peg.1774 or 645463.3.peg.3219 | -
ATP:3-phospho-D-glycerate 1-phosphotransferase | ATP + 3-Phosphoglycerate <-> ADP + 1,3-Bisphospho-D-glycerate | cytosol_0 | 2.7.2.3 | 645463.3.peg.3218 or (645463.3.peg.126 or 645463.3.peg.2416) | -
3 phospho D glycerate 1 2 phosphomutase | H+ + 1,3-Bisphospho-D-glycerate <-> DPG | cytosol_0 | 5.4.2.1, 5.4.2.4 | 645463.3.peg.2827 or 645463.3.peg.1577 | -
GTP oxaloacetate carboxy lyase adding GTPphosphoenolpyruvate forming | Oxaloacetate + GTP -> CO2 + GDP + Phosphoenolpyruvate | cytosol_0 | 4.1.1.32 | 645463.3.peg.2633 | -
(S)-Lactate:NAD+ oxidoreductase | NAD + L-Lactate <-> NADH + Pyruvate + H+ | cytosol_0 | 1.1.1.27 | 645463.3.peg.2218 or 645463.3.peg.2218 | -
pyruvate thiamin diphosphate acetaldehydetransferase decarboxylating | Pyruvate + TPP + H+ -> CO2 + 2-Hydroxyethyl-ThPP | cytosol_0 | 1.2.4.1, 2.2.1.6, 4.1.1.1 | 645463.3.peg.1494 and unknown gene | -
D glyceraldehyde 3 phosphate aldose ketose isomerase | Glyceraldehyde3-phosphate <-> Glycerone-phosphate | cytosol_0 | 5.3.1.1 | 645463.3.peg.3217 | -
acetyl-CoA:enzyme N6-(dihydrolipoyl)lysine S-acetyltransferase | Acetyl-CoA + Dihydrolipoamide <-> CoA + S-Acetyldihydrolipoamide | cytosol_0 | 2.3.1.12 | 645463.3.peg.39 | -
Arbutin 6-phosphate glucohydrolase | H2O + Arbutin-6P -> Quinol + beta-D-Glucose 6-phosphate | cytosol_0 | 3.2.1.86 | (645463.3.peg.384 or 645463.3.peg.3122 or 645463.3.peg.2943 or 645463.3.peg.3101 or 645463.3.peg.3140 or 645463.3.peg.3085 or 645463.3.peg.807 or 645463.3.peg.3146) or (645463.3.peg.3085 or 645463.3.peg.3140 or 645463.3.peg.3146 or 645463.3.peg.807 or 645463.3.peg.3101 or 645463.3.peg.2943 or 645463.3.peg.3122 or 645463.3.peg.384) | -
2-Phospho-D-glycerate 2,3-phosphomutase | 2-Phospho-D-glycerate <-> 3-Phosphoglycerate | cytosol_0 | 5.4.2.1, 5.4.2.11, 5.4.2.12 | 645463.3.peg.1824 or 645463.3.peg.3216 | -
Ethanol:NAD+ oxidoreductase | NAD + Ethanol <-> NADH + H+ + Acetaldehyde | cytosol_0 | 1.1.1.1, 1.1.1.71 | (645463.3.peg.3007 or 645463.3.peg.361 or 645463.3.peg.2965 or 645463.3.peg.3110) or (645463.3.peg.361 or 645463.3.peg.3007 or 645463.3.peg.3110 or 645463.3.peg.2965) | -
Acetaldehyde:NAD+ oxidoreductase | H2O + NAD + Acetaldehyde -> NADH + Acetate + 2 H+ | cytosol_0 | 1.2.1.3, 1.2.1.5 | 645463.3.peg.2261 | -
alpha-D-Glucose 1-phosphate 1,6-phosphomutase | Glucose-1-phosphate <-> D-glucose-6-phosphate | cytosol_0 | 5.4.2.2, 5.4.2.5 | 645463.3.peg.2244 or 645463.3.peg.3144 | -

Genes: 645463.3.peg.2633, 645463.3.peg.3413, 645463.3.peg.3101, 645463.3.peg.2943, 645463.3.peg.3146, 645463.3.peg.807, 645463.3.peg.3085, 645463.3.peg.3140, 645463.3.peg.384, 645463.3.peg.3122, 645463.3.peg.1774, 645463.3.peg.3219, 645463.3.peg.2261, 645463.3.peg.3339, 645463.3.peg.2218, 645463.3.peg.3217, 645463.3.peg.39, 645463.3.peg.3218, 645463.3.peg.126, 645463.3.peg.2416, 645463.3.peg.1824, 645463.3.peg.3216, 645463.3.peg.3007, 645463.3.peg.361, 645463.3.peg.2965, 645463.3.peg.3110, 645463.3.peg.1494, 645463.3.peg.3215, 645463.3.peg.2827, 645463.3.peg.1577, 645463.3.peg.2244, 645463.3.peg.3144